F_prausnitzii_A2165 (cumbof/muODE): reductive TCA cycle II
Organism: an organism or community that the file does not name
17 reactions and 1 gene.

1. (S)-malate:NAD+ oxidoreductase, EC 1.1.1.37
   NAD + L-Malate ⇌ H+ + NADH + Oxaloacetate  (cytosol)
   KEGG R00342; MetaNetX MNXR101439

2. citrate hydroxymutase, EC 4.2.1.3
   Citrate ⇌ Isocitrate  (cytosol)
   Genes: CP022479_1_499
   KEGG R01324; MetaNetX MNXR95384

3. isocitrate hydro-lyase (cis-aconitate-forming), EC 4.2.1.3
   Isocitrate ⇌ H2O + cis-Aconitate  (cytosol)
   Genes: CP022479_1_499
   KEGG R01900; MetaNetX MNXR95387

4. citrate hydro-lyase (cis-aconitate-forming), EC 4.2.1.3
   Citrate ⇌ H2O + cis-Aconitate  (cytosol)
   Genes: CP022479_1_499
   KEGG R01325; MetaNetX MNXR95386

5. isocitrate hydro-lyase (cis-aconitate-forming), EC 4.2.1.3
   D-threo-Isocitric acid ⇌ H2O + cis-Aconitate  (cytosol)
   Genes: CP022479_1_499

6. isocitrate hydro-lyase (cis-aconitate-forming), EC 4.2.1.3
   D-erythro-Isocitric acid ⇌ H2O + cis-Aconitate  (cytosol)
   Genes: CP022479_1_499

7. 3-(3,5-Diiodo-4-hydroxyphenyl)lactate:NAD+ oxidoreductase, EC 1.1.1.37
   NAD + 3-(3,5-Diiodo-4-hydroxyphenyl)lactate ⇌ H+ + NADH + 3,5-Diiodo-4-hydroxyphenylpyruvate  (cytosol)
   KEGG R03431; MetaNetX MNXR108165

8. pyruvate ferredoxin oxidoreductase, EC 1.2.7.1
   H+ + CO2 + Acetyl-CoA + 2 Reducedferredoxin ⇌ Pyruvate + CoA + 2 Oxidizedferredoxin  (cytosol)

9. citrate hydroxymutase, EC 4.2.1.3
   Citrate ⇌ D-threo-Isocitric acid  (cytosol)
   Genes: CP022479_1_499

10. citrate hydroxymutase, EC 4.2.1.3
   Citrate ⇌ D-erythro-Isocitric acid  (cytosol)
   Genes: CP022479_1_499

11. fumarate reductase, EC 1.3.5.1
   Fumarate + Menaquinol 8 → Succinate + Menaquinone 8  (cytosol)

12. fumarate reductase complex (i.e. FRD, involved in anaerobic respiration, repressed in aerobic respiration), EC 1.3.5.1
   Succinate + Ubiquinone-8 → Fumarate + Ubiquinol-8  (cytosol)

13. fumarate reductase, EC 1.3.5.1
   Fumarate + 2-Demethylmenaquinol 8 → Succinate + 2-Demethylmenaquinone 8  (cytosol)

14. Succinic dehydrogenase, EC 1.3.5.1
   Succinate + Ubiquinone-6 → Fumarate + Ubiquinol-6  (cytosol)

15. fumarate reductase, EC 1.3.5.1
   Fumarate + Menaquinol6 → Succinate + Menaquinone6  (cytosol)

16. succinate dehydrogenase (menaquinol 7:0 proton), EC 1.3.5.1
   Fumarate [cytosol] + mql7 [extracellular space] ⇌ Succinate [cytosol] + Menaquinone 7 [extracellular space]

17. succinate dehydrogenase (methylmenaquinol 7: 0proton), EC 1.3.5.1
   Fumarate [cytosol] + methymenaquinol 7 [extracellular space] → Succinate [cytosol] + methylmenaquinone 7 [extracellular space]